Organism: Homo sapiens

## Associated metabolites
TG(18:2(9Z,12Z)/22:2(13Z,16Z)/20:2n6); TG(18:2(9Z,12Z)/22:2(13Z,16Z)/20:3n6); TG(18:2(9Z,12Z)/22:2(13Z,16Z)/20:4(5Z,8Z,11Z,14Z)); TG(18:2(9Z,12Z)/22:2(13Z,16Z)/22:2(13Z,16Z)); TG(18:2(9Z,12Z)/22:2(13Z,16Z)/22:4(7Z,10Z,13Z,16Z)); TG(18:2(9Z,12Z)/22:2(13Z,16Z)/22:5(4Z,7Z,10Z,13Z,16Z)); TG(18:2(9Z,12Z)/22:2(13Z,16Z)/18:3(9Z,12Z,15Z)); TG(18:2(9Z,12Z)/22:2(13Z,16Z)/18:4(6Z,9Z,12Z,15Z)); TG(18:2(9Z,12Z)/22:2(13Z,16Z)/20:4(8Z,11Z,14Z,17Z)); TG(18:2(9Z,12Z)/22:2(13Z,16Z)/20:5(5Z,8Z,11Z,14Z,17Z)); TG(18:2(9Z,12Z)/22:2(13Z,16Z)/22:5(7Z,10Z,13Z,16Z,19Z)); TG(18:2(9Z,12Z)/22:2(13Z,16Z)/22:6(4Z,7Z,10Z,13Z,16Z,19Z)); TG(18:2(9Z,12Z)/22:2(13Z,16Z)/O-18:0); TG(18:2(9Z,12Z)/22:4(7Z,10Z,13Z,16Z)/18:2(9Z,12Z)); TG(18:2(9Z,12Z)/22:4(7Z,10Z,13Z,16Z)/18:3(6Z,9Z,12Z)); TG(18:2(9Z,12Z)/22:4(7Z,10Z,13Z,16Z)/20:2n6); TG(18:2(9Z,12Z)/22:4(7Z,10Z,13Z,16Z)/20:3n6); TG(18:2(9Z,12Z)/22:4(7Z,10Z,13Z,16Z)/20:4(5Z,8Z,11Z,14Z)); TG(18:2(9Z,12Z)/22:4(7Z,10Z,13Z,16Z)/22:2(13Z,16Z)); TG(18:2(9Z,12Z)/22:4(7Z,10Z,13Z,16Z)/22:4(7Z,10Z,13Z,16Z)); TG(18:2(9Z,12Z)/22:4(7Z,10Z,13Z,16Z)/22:5(4Z,7Z,10Z,13Z,16Z)); TG(18:2(9Z,12Z)/22:4(7Z,10Z,13Z,16Z)/18:3(9Z,12Z,15Z)); TG(18:2(9Z,12Z)/22:4(7Z,10Z,13Z,16Z)/18:4(6Z,9Z,12Z,15Z)); TG(18:2(9Z,12Z)/22:4(7Z,10Z,13Z,16Z)/20:4(8Z,11Z,14Z,17Z)); TG(18:2(9Z,12Z)/22:4(7Z,10Z,13Z,16Z)/20:5(5Z,8Z,11Z,14Z,17Z)); TG(18:2(9Z,12Z)/22:4(7Z,10Z,13Z,16Z)/22:5(7Z,10Z,13Z,16Z,19Z)); TG(18:2(9Z,12Z)/22:4(7Z,10Z,13Z,16Z)/22:6(4Z,7Z,10Z,13Z,16Z,19Z)); TG(18:2(9Z,12Z)/22:4(7Z,10Z,13Z,16Z)/O-18:0); TG(18:2(9Z,12Z)/22:5(4Z,7Z,10Z,13Z,16Z)/18:2(9Z,12Z)); TG(18:2(9Z,12Z)/22:5(4Z,7Z,10Z,13Z,16Z)/18:3(6Z,9Z,12Z)); TG(18:2(9Z,12Z)/22:5(4Z,7Z,10Z,13Z,16Z)/20:2n6); TG(18:2(9Z,12Z)/22:5(4Z,7Z,10Z,13Z,16Z)/20:3n6); TG(18:2(9Z,12Z)/22:5(4Z,7Z,10Z,13Z,16Z)/20:4(5Z,8Z,11Z,14Z)); TG(18:2(9Z,12Z)/22:5(4Z,7Z,10Z,13Z,16Z)/22:2(13Z,16Z)); TG(18:2(9Z,12Z)/22:5(4Z,7Z,10Z,13Z,16Z)/22:4(7Z,10Z,13Z,16Z)); TG(18:2(9Z,12Z)/22:5(4Z,7Z,10Z,13Z,16Z)/22:5(4Z,7Z,10Z,13Z,16Z)); TG(18:2(9Z,12Z)/22:5(4Z,7Z,10Z,13Z,16Z)/18:3(9Z,12Z,15Z)); TG(18:2(9Z,12Z)/22:5(4Z,7Z,10Z,13Z,16Z)/18:4(6Z,9Z,12Z,15Z)); TG(18:2(9Z,12Z)/22:5(4Z,7Z,10Z,13Z,16Z)/20:4(8Z,11Z,14Z,17Z)); TG(18:2(9Z,12Z)/22:5(4Z,7Z,10Z,13Z,16Z)/20:5(5Z,8Z,11Z,14Z,17Z)); TG(18:2(9Z,12Z)/22:5(4Z,7Z,10Z,13Z,16Z)/22:5(7Z,10Z,13Z,16Z,19Z)); TG(18:2(9Z,12Z)/22:5(4Z,7Z,10Z,13Z,16Z)/22:6(4Z,7Z,10Z,13Z,16Z,19Z)); TG(18:2(9Z,12Z)/22:5(4Z,7Z,10Z,13Z,16Z)/O-18:0); TG(18:2(9Z,12Z)/18:3(9Z,12Z,15Z)/18:2(9Z,12Z)); TG(18:2(9Z,12Z)/18:3(9Z,12Z,15Z)/18:3(6Z,9Z,12Z)); TG(18:2(9Z,12Z)/18:3(9Z,12Z,15Z)/20:2n6); TG(18:2(9Z,12Z)/18:3(9Z,12Z,15Z)/20:3n6); TG(18:2(9Z,12Z)/18:3(9Z,12Z,15Z)/20:4(5Z,8Z,11Z,14Z)); TG(18:2(9Z,12Z)/18:3(9Z,12Z,15Z)/22:2(13Z,16Z)); TG(18:2(9Z,12Z)/18:3(9Z,12Z,15Z)/22:4(7Z,10Z,13Z,16Z)); TG(18:2(9Z,12Z)/18:3(9Z,12Z,15Z)/22:5(4Z,7Z,10Z,13Z,16Z)); TG(18:2(9Z,12Z)/18:3(9Z,12Z,15Z)/18:3(9Z,12Z,15Z)); TG(18:2(9Z,12Z)/18:3(9Z,12Z,15Z)/18:4(6Z,9Z,12Z,15Z)); TG(18:2(9Z,12Z)/18:3(9Z,12Z,15Z)/20:4(8Z,11Z,14Z,17Z)); TG(18:2(9Z,12Z)/18:3(9Z,12Z,15Z)/20:5(5Z,8Z,11Z,14Z,17Z)); TG(18:2(9Z,12Z)/18:3(9Z,12Z,15Z)/22:5(7Z,10Z,13Z,16Z,19Z)); TG(18:2(9Z,12Z)/18:3(9Z,12Z,15Z)/22:6(4Z,7Z,10Z,13Z,16Z,19Z)); TG(18:2(9Z,12Z)/18:3(9Z,12Z,15Z)/O-18:0); TG(18:2(9Z,12Z)/18:4(6Z,9Z,12Z,15Z)/18:2(9Z,12Z)); TG(18:2(9Z,12Z)/18:4(6Z,9Z,12Z,15Z)/18:3(6Z,9Z,12Z)); TG(18:2(9Z,12Z)/18:4(6Z,9Z,12Z,15Z)/20:2n6); TG(18:2(9Z,12Z)/18:4(6Z,9Z,12Z,15Z)/20:3n6); TG(18:2(9Z,12Z)/18:4(6Z,9Z,12Z,15Z)/20:4(5Z,8Z,11Z,14Z)); TG(18:2(9Z,12Z)/18:4(6Z,9Z,12Z,15Z)/22:2(13Z,16Z)); TG(18:2(9Z,12Z)/18:4(6Z,9Z,12Z,15Z)/22:4(7Z,10Z,13Z,16Z)); TG(18:2(9Z,12Z)/18:4(6Z,9Z,12Z,15Z)/22:5(4Z,7Z,10Z,13Z,16Z)); TG(18:2(9Z,12Z)/18:4(6Z,9Z,12Z,15Z)/18:3(9Z,12Z,15Z)); TG(18:2(9Z,12Z)/18:4(6Z,9Z,12Z,15Z)/18:4(6Z,9Z,12Z,15Z)); TG(18:2(9Z,12Z)/18:4(6Z,9Z,12Z,15Z)/20:4(8Z,11Z,14Z,17Z)); TG(18:2(9Z,12Z)/18:4(6Z,9Z,12Z,15Z)/20:5(5Z,8Z,11Z,14Z,17Z)); TG(18:2(9Z,12Z)/18:4(6Z,9Z,12Z,15Z)/22:5(7Z,10Z,13Z,16Z,19Z)); TG(18:2(9Z,12Z)/18:4(6Z,9Z,12Z,15Z)/22:6(4Z,7Z,10Z,13Z,16Z,19Z)); TG(18:2(9Z,12Z)/18:4(6Z,9Z,12Z,15Z)/O-18:0); TG(18:2(9Z,12Z)/20:4(8Z,11Z,14Z,17Z)/18:2(9Z,12Z)); TG(18:2(9Z,12Z)/20:4(8Z,11Z,14Z,17Z)/18:3(6Z,9Z,12Z)); TG(18:2(9Z,12Z)/20:4(8Z,11Z,14Z,17Z)/20:2n6); TG(18:2(9Z,12Z)/20:4(8Z,11Z,14Z,17Z)/20:3n6); TG(18:2(9Z,12Z)/20:4(8Z,11Z,14Z,17Z)/20:4(5Z,8Z,11Z,14Z)); TG(18:2(9Z,12Z)/20:4(8Z,11Z,14Z,17Z)/22:2(13Z,16Z)); TG(18:2(9Z,12Z)/20:4(8Z,11Z,14Z,17Z)/22:4(7Z,10Z,13Z,16Z)); TG(18:2(9Z,12Z)/20:4(8Z,11Z,14Z,17Z)/22:5(4Z,7Z,10Z,13Z,16Z)); TG(18:2(9Z,12Z)/20:4(8Z,11Z,14Z,17Z)/18:3(9Z,12Z,15Z)); TG(18:2(9Z,12Z)/20:4(8Z,11Z,14Z,17Z)/18:4(6Z,9Z,12Z,15Z)); TG(18:2(9Z,12Z)/20:4(8Z,11Z,14Z,17Z)/20:4(8Z,11Z,14Z,17Z)); TG(18:2(9Z,12Z)/20:4(8Z,11Z,14Z,17Z)/20:5(5Z,8Z,11Z,14Z,17Z)); TG(18:2(9Z,12Z)/20:4(8Z,11Z,14Z,17Z)/22:5(7Z,10Z,13Z,16Z,19Z)); TG(18:2(9Z,12Z)/20:4(8Z,11Z,14Z,17Z)/22:6(4Z,7Z,10Z,13Z,16Z,19Z)); TG(18:2(9Z,12Z)/20:4(8Z,11Z,14Z,17Z)/O-18:0); TG(18:2(9Z,12Z)/20:5(5Z,8Z,11Z,14Z,17Z)/18:2(9Z,12Z)); TG(18:2(9Z,12Z)/20:5(5Z,8Z,11Z,14Z,17Z)/18:3(6Z,9Z,12Z)); TG(18:2(9Z,12Z)/20:5(5Z,8Z,11Z,14Z,17Z)/20:2n6); TG(18:2(9Z,12Z)/20:5(5Z,8Z,11Z,14Z,17Z)/20:3n6); TG(18:2(9Z,12Z)/20:5(5Z,8Z,11Z,14Z,17Z)/20:4(5Z,8Z,11Z,14Z)); TG(18:2(9Z,12Z)/20:5(5Z,8Z,11Z,14Z,17Z)/22:2(13Z,16Z)); TG(18:2(9Z,12Z)/20:5(5Z,8Z,11Z,14Z,17Z)/22:4(7Z,10Z,13Z,16Z)); TG(18:2(9Z,12Z)/20:5(5Z,8Z,11Z,14Z,17Z)/22:5(4Z,7Z,10Z,13Z,16Z)); TG(18:2(9Z,12Z)/20:5(5Z,8Z,11Z,14Z,17Z)/18:3(9Z,12Z,15Z)); TG(18:2(9Z,12Z)/20:5(5Z,8Z,11Z,14Z,17Z)/18:4(6Z,9Z,12Z,15Z)); TG(18:2(9Z,12Z)/20:5(5Z,8Z,11Z,14Z,17Z)/20:4(8Z,11Z,14Z,17Z)); TG(18:2(9Z,12Z)/20:5(5Z,8Z,11Z,14Z,17Z)/20:5(5Z,8Z,11Z,14Z,17Z)); TG(18:2(9Z,12Z)/20:5(5Z,8Z,11Z,14Z,17Z)/22:5(7Z,10Z,13Z,16Z,19Z)); TG(18:2(9Z,12Z)/20:5(5Z,8Z,11Z,14Z,17Z)/22:6(4Z,7Z,10Z,13Z,16Z,19Z)); TG(18:2(9Z,12Z)/20:5(5Z,8Z,11Z,14Z,17Z)/O-18:0); TG(18:2(9Z,12Z)/22:5(7Z,10Z,13Z,16Z,19Z)/18:2(9Z,12Z)); TG(18:2(9Z,12Z)/22:5(7Z,10Z,13Z,16Z,19Z)/18:3(6Z,9Z,12Z)); TG(18:2(9Z,12Z)/22:5(7Z,10Z,13Z,16Z,19Z)/20:2n6); TG(18:2(9Z,12Z)/22:5(7Z,10Z,13Z,16Z,19Z)/20:3n6); TG(18:2(9Z,12Z)/22:5(7Z,10Z,13Z,16Z,19Z)/20:4(5Z,8Z,11Z,14Z)); TG(18:2(9Z,12Z)/22:5(7Z,10Z,13Z,16Z,19Z)/22:2(13Z,16Z)); TG(18:2(9Z,12Z)/22:5(7Z,10Z,13Z,16Z,19Z)/22:4(7Z,10Z,13Z,16Z)); TG(18:2(9Z,12Z)/22:5(7Z,10Z,13Z,16Z,19Z)/22:5(4Z,7Z,10Z,13Z,16Z)); TG(18:2(9Z,12Z)/22:5(7Z,10Z,13Z,16Z,19Z)/18:3(9Z,12Z,15Z)); TG(18:2(9Z,12Z)/22:5(7Z,10Z,13Z,16Z,19Z)/18:4(6Z,9Z,12Z,15Z)); TG(18:2(9Z,12Z)/22:5(7Z,10Z,13Z,16Z,19Z)/20:4(8Z,11Z,14Z,17Z)); TG(18:2(9Z,12Z)/22:5(7Z,10Z,13Z,16Z,19Z)/20:5(5Z,8Z,11Z,14Z,17Z)); TG(18:2(9Z,12Z)/22:5(7Z,10Z,13Z,16Z,19Z)/22:5(7Z,10Z,13Z,16Z,19Z)); TG(18:2(9Z,12Z)/22:5(7Z,10Z,13Z,16Z,19Z)/22:6(4Z,7Z,10Z,13Z,16Z,19Z)); TG(18:2(9Z,12Z)/22:5(7Z,10Z,13Z,16Z,19Z)/O-18:0); TG(18:2(9Z,12Z)/22:6(4Z,7Z,10Z,13Z,16Z,19Z)/18:2(9Z,12Z)); TG(18:2(9Z,12Z)/22:6(4Z,7Z,10Z,13Z,16Z,19Z)/18:3(6Z,9Z,12Z)); TG(18:2(9Z,12Z)/22:6(4Z,7Z,10Z,13Z,16Z,19Z)/20:2n6); TG(18:2(9Z,12Z)/22:6(4Z,7Z,10Z,13Z,16Z,19Z)/20:3n6); TG(18:2(9Z,12Z)/22:6(4Z,7Z,10Z,13Z,16Z,19Z)/20:4(5Z,8Z,11Z,14Z)); TG(18:2(9Z,12Z)/22:6(4Z,7Z,10Z,13Z,16Z,19Z)/22:2(13Z,16Z)); TG(18:2(9Z,12Z)/22:6(4Z,7Z,10Z,13Z,16Z,19Z)/22:4(7Z,10Z,13Z,16Z)); TG(18:2(9Z,12Z)/22:6(4Z,7Z,10Z,13Z,16Z,19Z)/22:5(4Z,7Z,10Z,13Z,16Z)); TG(18:2(9Z,12Z)/22:6(4Z,7Z,10Z,13Z,16Z,19Z)/18:3(9Z,12Z,15Z)); TG(18:2(9Z,12Z)/22:6(4Z,7Z,10Z,13Z,16Z,19Z)/18:4(6Z,9Z,12Z,15Z)); TG(18:2(9Z,12Z)/22:6(4Z,7Z,10Z,13Z,16Z,19Z)/20:4(8Z,11Z,14Z,17Z)); TG(18:2(9Z,12Z)/22:6(4Z,7Z,10Z,13Z,16Z,19Z)/20:5(5Z,8Z,11Z,14Z,17Z)); TG(18:2(9Z,12Z)/22:6(4Z,7Z,10Z,13Z,16Z,19Z)/22:5(7Z,10Z,13Z,16Z,19Z)); TG(18:2(9Z,12Z)/22:6(4Z,7Z,10Z,13Z,16Z,19Z)/22:6(4Z,7Z,10Z,13Z,16Z,19Z)); TG(18:2(9Z,12Z)/22:6(4Z,7Z,10Z,13Z,16Z,19Z)/O-18:0); TG(18:2(9Z,12Z)/O-18:0/18:2(9Z,12Z)); TG(18:2(9Z,12Z)/O-18:0/18:3(6Z,9Z,12Z)); TG(18:2(9Z,12Z)/O-18:0/20:2n6); TG(18:2(9Z,12Z)/O-18:0/20:3n6); TG(18:2(9Z,12Z)/O-18:0/20:4(5Z,8Z,11Z,14Z)); TG(18:2(9Z,12Z)/O-18:0/22:2(13Z,16Z)); TG(18:2(9Z,12Z)/O-18:0/22:4(7Z,10Z,13Z,16Z)); TG(18:2(9Z,12Z)/O-18:0/22:5(4Z,7Z,10Z,13Z,16Z)); TG(18:2(9Z,12Z)/O-18:0/18:3(9Z,12Z,15Z)); TG(18:2(9Z,12Z)/O-18:0/18:4(6Z,9Z,12Z,15Z)); TG(18:2(9Z,12Z)/O-18:0/20:4(8Z,11Z,14Z,17Z)); TG(18:2(9Z,12Z)/O-18:0/20:5(5Z,8Z,11Z,14Z,17Z)); TG(18:2(9Z,12Z)/O-18:0/22:5(7Z,10Z,13Z,16Z,19Z)); TG(18:2(9Z,12Z)/O-18:0/22:6(4Z,7Z,10Z,13Z,16Z,19Z)); TG(18:3(6Z,9Z,12Z)/14:0/18:3(6Z,9Z,12Z)); TG(18:3(6Z,9Z,12Z)/14:0/20:2n6); TG(18:3(6Z,9Z,12Z)/14:0/20:3n6); TG(18:3(6Z,9Z,12Z)/14:0/20:4(5Z,8Z,11Z,14Z)); TG(18:3(6Z,9Z,12Z)/14:0/22:2(13Z,16Z)); TG(18:3(6Z,9Z,12Z)/14:0/22:4(7Z,10Z,13Z,16Z)); TG(18:3(6Z,9Z,12Z)/14:0/22:5(4Z,7Z,10Z,13Z,16Z)); TG(18:3(6Z,9Z,12Z)/14:0/18:3(9Z,12Z,15Z)); TG(18:3(6Z,9Z,12Z)/14:0/18:4(6Z,9Z,12Z,15Z)); TG(18:3(6Z,9Z,12Z)/14:0/20:4(8Z,11Z,14Z,17Z)); TG(18:3(6Z,9Z,12Z)/14:0/20:5(5Z,8Z,11Z,14Z,17Z)); TG(18:3(6Z,9Z,12Z)/14:0/22:5(7Z,10Z,13Z,16Z,19Z)); TG(18:3(6Z,9Z,12Z)/14:0/22:6(4Z,7Z,10Z,13Z,16Z,19Z)); TG(18:3(6Z,9Z,12Z)/14:0/O-18:0); TG(18:3(6Z,9Z,12Z)/15:0/18:3(6Z,9Z,12Z)); TG(18:3(6Z,9Z,12Z)/15:0/20:2n6); TG(18:3(6Z,9Z,12Z)/15:0/20:3n6); TG(18:3(6Z,9Z,12Z)/15:0/20:4(5Z,8Z,11Z,14Z)); TG(18:3(6Z,9Z,12Z)/15:0/22:2(13Z,16Z)); TG(18:3(6Z,9Z,12Z)/15:0/22:4(7Z,10Z,13Z,16Z)); TG(18:3(6Z,9Z,12Z)/15:0/22:5(4Z,7Z,10Z,13Z,16Z)); TG(18:3(6Z,9Z,12Z)/15:0/18:3(9Z,12Z,15Z)); TG(18:3(6Z,9Z,12Z)/15:0/18:4(6Z,9Z,12Z,15Z)); TG(18:3(6Z,9Z,12Z)/15:0/20:4(8Z,11Z,14Z,17Z)); TG(18:3(6Z,9Z,12Z)/15:0/20:5(5Z,8Z,11Z,14Z,17Z)); TG(18:3(6Z,9Z,12Z)/15:0/22:5(7Z,10Z,13Z,16Z,19Z)); TG(18:3(6Z,9Z,12Z)/15:0/22:6(4Z,7Z,10Z,13Z,16Z,19Z)); TG(18:3(6Z,9Z,12Z)/15:0/O-18:0); TG(18:3(6Z,9Z,12Z)/16:0/18:3(6Z,9Z,12Z)); TG(18:3(6Z,9Z,12Z)/16:0/20:2n6); TG(18:3(6Z,9Z,12Z)/16:0/20:3n6); TG(18:3(6Z,9Z,12Z)/16:0/20:4(5Z,8Z,11Z,14Z)); TG(18:3(6Z,9Z,12Z)/16:0/22:2(13Z,16Z)); TG(18:3(6Z,9Z,12Z)/16:0/22:4(7Z,10Z,13Z,16Z)); TG(18:3(6Z,9Z,12Z)/16:0/22:5(4Z,7Z,10Z,13Z,16Z)); TG(18:3(6Z,9Z,12Z)/16:0/18:3(9Z,12Z,15Z)); TG(18:3(6Z,9Z,12Z)/16:0/18:4(6Z,9Z,12Z,15Z)); TG(18:3(6Z,9Z,12Z)/16:0/20:4(8Z,11Z,14Z,17Z)); TG(18:3(6Z,9Z,12Z)/16:0/20:5(5Z,8Z,11Z,14Z,17Z)); TG(18:3(6Z,9Z,12Z)/16:0/22:5(7Z,10Z,13Z,16Z,19Z)); TG(18:3(6Z,9Z,12Z)/16:0/22:6(4Z,7Z,10Z,13Z,16Z,19Z)); TG(18:3(6Z,9Z,12Z)/16:0/O-18:0); TG(18:3(6Z,9Z,12Z)/18:0/18:3(6Z,9Z,12Z)); TG(18:3(6Z,9Z,12Z)/18:0/20:2n6); TG(18:3(6Z,9Z,12Z)/18:0/20:3n6); TG(18:3(6Z,9Z,12Z)/18:0/20:4(5Z,8Z,11Z,14Z)); TG(18:3(6Z,9Z,12Z)/18:0/22:2(13Z,16Z)); TG(18:3(6Z,9Z,12Z)/18:0/22:4(7Z,10Z,13Z,16Z)); TG(18:3(6Z,9Z,12Z)/18:0/22:5(4Z,7Z,10Z,13Z,16Z)); TG(18:3(6Z,9Z,12Z)/18:0/18:3(9Z,12Z,15Z)); TG(18:3(6Z,9Z,12Z)/18:0/18:4(6Z,9Z,12Z,15Z)); TG(18:3(6Z,9Z,12Z)/18:0/20:4(8Z,11Z,14Z,17Z)); TG(18:3(6Z,9Z,12Z)/18:0/20:5(5Z,8Z,11Z,14Z,17Z)); TG(18:3(6Z,9Z,12Z)/18:0/22:5(7Z,10Z,13Z,16Z,19Z)); TG(18:3(6Z,9Z,12Z)/18:0/22:6(4Z,7Z,10Z,13Z,16Z,19Z)); TG(18:3(6Z,9Z,12Z)/18:0/O-18:0); TG(18:3(6Z,9Z,12Z)/20:0/18:3(6Z,9Z,12Z)); TG(18:3(6Z,9Z,12Z)/20:0/20:2n6); TG(18:3(6Z,9Z,12Z)/20:0/20:3n6); TG(18:3(6Z,9Z,12Z)/20:0/20:4(5Z,8Z,11Z,14Z)); TG(18:3(6Z,9Z,12Z)/20:0/22:2(13Z,16Z)); TG(18:3(6Z,9Z,12Z)/20:0/22:4(7Z,10Z,13Z,16Z)); TG(18:3(6Z,9Z,12Z)/20:0/22:5(4Z,7Z,10Z,13Z,16Z)); TG(18:3(6Z,9Z,12Z)/20:0/18:3(9Z,12Z,15Z)); TG(18:3(6Z,9Z,12Z)/20:0/18:4(6Z,9Z,12Z,15Z)); TG(18:3(6Z,9Z,12Z)/20:0/20:4(8Z,11Z,14Z,17Z)); TG(18:3(6Z,9Z,12Z)/20:0/20:5(5Z,8Z,11Z,14Z,17Z)); TG(18:3(6Z,9Z,12Z)/20:0/22:5(7Z,10Z,13Z,16Z,19Z)); TG(18:3(6Z,9Z,12Z)/20:0/22:6(4Z,7Z,10Z,13Z,16Z,19Z)); TG(18:3(6Z,9Z,12Z)/20:0/O-18:0); TG(18:3(6Z,9Z,12Z)/22:0/18:3(6Z,9Z,12Z)); TG(18:3(6Z,9Z,12Z)/22:0/20:2n6); TG(18:3(6Z,9Z,12Z)/22:0/20:3n6); TG(18:3(6Z,9Z,12Z)/22:0/20:4(5Z,8Z,11Z,14Z)); TG(18:3(6Z,9Z,12Z)/22:0/22:2(13Z,16Z)); TG(18:3(6Z,9Z,12Z)/22:0/22:4(7Z,10Z,13Z,16Z)); TG(18:3(6Z,9Z,12Z)/22:0/22:5(4Z,7Z,10Z,13Z,16Z)); TG(18:3(6Z,9Z,12Z)/22:0/18:3(9Z,12Z,15Z)); TG(18:3(6Z,9Z,12Z)/22:0/18:4(6Z,9Z,12Z,15Z)); TG(18:3(6Z,9Z,12Z)/22:0/20:4(8Z,11Z,14Z,17Z)); TG(18:3(6Z,9Z,12Z)/22:0/20:5(5Z,8Z,11Z,14Z,17Z)); TG(18:3(6Z,9Z,12Z)/22:0/22:5(7Z,10Z,13Z,16Z,19Z)); TG(18:3(6Z,9Z,12Z)/22:0/22:6(4Z,7Z,10Z,13Z,16Z,19Z)); TG(18:3(6Z,9Z,12Z)/22:0/O-18:0); TG(18:3(6Z,9Z,12Z)/24:0/18:3(6Z,9Z,12Z)); TG(18:3(6Z,9Z,12Z)/24:0/20:2n6); TG(18:3(6Z,9Z,12Z)/24:0/20:3n6); TG(18:3(6Z,9Z,12Z)/24:0/20:4(5Z,8Z,11Z,14Z)); TG(18:3(6Z,9Z,12Z)/24:0/22:2(13Z,16Z)); TG(18:3(6Z,9Z,12Z)/24:0/22:4(7Z,10Z,13Z,16Z)); TG(18:3(6Z,9Z,12Z)/24:0/22:5(4Z,7Z,10Z,13Z,16Z)); TG(18:3(6Z,9Z,12Z)/24:0/18:3(9Z,12Z,15Z)); TG(18:3(6Z,9Z,12Z)/24:0/18:4(6Z,9Z,12Z,15Z)); TG(18:3(6Z,9Z,12Z)/24:0/20:4(8Z,11Z,14Z,17Z)); TG(18:3(6Z,9Z,12Z)/24:0/20:5(5Z,8Z,11Z,14Z,17Z)); TG(18:3(6Z,9Z,12Z)/24:0/22:5(7Z,10Z,13Z,16Z,19Z)); TG(18:3(6Z,9Z,12Z)/24:0/22:6(4Z,7Z,10Z,13Z,16Z,19Z)); TG(18:3(6Z,9Z,12Z)/24:0/O-18:0); TG(18:3(6Z,9Z,12Z)/14:1(9Z)/18:3(6Z,9Z,12Z)); TG(18:3(6Z,9Z,12Z)/14:1(9Z)/20:2n6); TG(18:3(6Z,9Z,12Z)/14:1(9Z)/20:3n6); TG(18:3(6Z,9Z,12Z)/14:1(9Z)/20:4(5Z,8Z,11Z,14Z)); TG(18:3(6Z,9Z,12Z)/14:1(9Z)/22:2(13Z,16Z)); TG(18:3(6Z,9Z,12Z)/14:1(9Z)/22:4(7Z,10Z,13Z,16Z)); TG(18:3(6Z,9Z,12Z)/14:1(9Z)/22:5(4Z,7Z,10Z,13Z,16Z)); TG(18:3(6Z,9Z,12Z)/14:1(9Z)/18:3(9Z,12Z,15Z)); TG(18:3(6Z,9Z,12Z)/14:1(9Z)/18:4(6Z,9Z,12Z,15Z)); TG(18:3(6Z,9Z,12Z)/14:1(9Z)/20:4(8Z,11Z,14Z,17Z)); TG(18:3(6Z,9Z,12Z)/14:1(9Z)/20:5(5Z,8Z,11Z,14Z,17Z)); TG(18:3(6Z,9Z,12Z)/14:1(9Z)/22:5(7Z,10Z,13Z,16Z,19Z)); TG(18:3(6Z,9Z,12Z)/14:1(9Z)/22:6(4Z,7Z,10Z,13Z,16Z,19Z)); TG(18:3(6Z,9Z,12Z)/14:1(9Z)/O-18:0); TG(18:3(6Z,9Z,12Z)/16:1(9Z)/18:3(6Z,9Z,12Z)); TG(18:3(6Z,9Z,12Z)/16:1(9Z)/20:2n6); TG(18:3(6Z,9Z,12Z)/16:1(9Z)/20:3n6); TG(18:3(6Z,9Z,12Z)/16:1(9Z)/20:4(5Z,8Z,11Z,14Z)); TG(18:3(6Z,9Z,12Z)/16:1(9Z)/22:2(13Z,16Z)); TG(18:3(6Z,9Z,12Z)/16:1(9Z)/22:4(7Z,10Z,13Z,16Z)); TG(18:3(6Z,9Z,12Z)/16:1(9Z)/22:5(4Z,7Z,10Z,13Z,16Z)); TG(18:3(6Z,9Z,12Z)/16:1(9Z)/18:3(9Z,12Z,15Z)); TG(18:3(6Z,9Z,12Z)/16:1(9Z)/18:4(6Z,9Z,12Z,15Z)); TG(18:3(6Z,9Z,12Z)/16:1(9Z)/20:4(8Z,11Z,14Z,17Z)); TG(18:3(6Z,9Z,12Z)/16:1(9Z)/20:5(5Z,8Z,11Z,14Z,17Z)); TG(18:3(6Z,9Z,12Z)/16:1(9Z)/22:5(7Z,10Z,13Z,16Z,19Z)); TG(18:3(6Z,9Z,12Z)/16:1(9Z)/22:6(4Z,7Z,10Z,13Z,16Z,19Z)); TG(18:3(6Z,9Z,12Z)/16:1(9Z)/O-18:0); TG(18:3(6Z,9Z,12Z)/18:1(11Z)/18:3(6Z,9Z,12Z)); TG(18:3(6Z,9Z,12Z)/18:1(11Z)/20:2n6); TG(18:3(6Z,9Z,12Z)/18:1(11Z)/20:3n6); TG(18:3(6Z,9Z,12Z)/18:1(11Z)/20:4(5Z,8Z,11Z,14Z)); TG(18:3(6Z,9Z,12Z)/18:1(11Z)/22:2(13Z,16Z)); TG(18:3(6Z,9Z,12Z)/18:1(11Z)/22:4(7Z,10Z,13Z,16Z)); TG(18:3(6Z,9Z,12Z)/18:1(11Z)/22:5(4Z,7Z,10Z,13Z,16Z)); TG(18:3(6Z,9Z,12Z)/18:1(11Z)/18:3(9Z,12Z,15Z)); TG(18:3(6Z,9Z,12Z)/18:1(11Z)/18:4(6Z,9Z,12Z,15Z)); TG(18:3(6Z,9Z,12Z)/18:1(11Z)/20:4(8Z,11Z,14Z,17Z)); TG(18:3(6Z,9Z,12Z)/18:1(11Z)/20:5(5Z,8Z,11Z,14Z,17Z)); TG(18:3(6Z,9Z,12Z)/18:1(11Z)/22:5(7Z,10Z,13Z,16Z,19Z)); TG(18:3(6Z,9Z,12Z)/18:1(11Z)/22:6(4Z,7Z,10Z,13Z,16Z,19Z)); TG(18:3(6Z,9Z,12Z)/18:1(11Z)/O-18:0); TG(18:3(6Z,9Z,12Z)/18:1(9Z)/18:3(6Z,9Z,12Z)); TG(18:3(6Z,9Z,12Z)/18:1(9Z)/20:2n6); TG(18:3(6Z,9Z,12Z)/18:1(9Z)/20:3n6); TG(18:3(6Z,9Z,12Z)/18:1(9Z)/20:4(5Z,8Z,11Z,14Z)); TG(18:3(6Z,9Z,12Z)/18:1(9Z)/22:2(13Z,16Z)); TG(18:3(6Z,9Z,12Z)/18:1(9Z)/22:4(7Z,10Z,13Z,16Z)); TG(18:3(6Z,9Z,12Z)/18:1(9Z)/22:5(4Z,7Z,10Z,13Z,16Z)); TG(18:3(6Z,9Z,12Z)/18:1(9Z)/18:3(9Z,12Z,15Z)); TG(18:3(6Z,9Z,12Z)/18:1(9Z)/18:4(6Z,9Z,12Z,15Z)); TG(18:3(6Z,9Z,12Z)/18:1(9Z)/20:4(8Z,11Z,14Z,17Z)); TG(18:3(6Z,9Z,12Z)/18:1(9Z)/20:5(5Z,8Z,11Z,14Z,17Z)); TG(18:3(6Z,9Z,12Z)/18:1(9Z)/22:5(7Z,10Z,13Z,16Z,19Z)); TG(18:3(6Z,9Z,12Z)/18:1(9Z)/22:6(4Z,7Z,10Z,13Z,16Z,19Z)); TG(18:3(6Z,9Z,12Z)/18:1(9Z)/O-18:0); TG(18:3(6Z,9Z,12Z)/20:1(11Z)/18:3(6Z,9Z,12Z)); TG(18:3(6Z,9Z,12Z)/20:1(11Z)/20:2n6); TG(18:3(6Z,9Z,12Z)/20:1(11Z)/20:3n6); TG(18:3(6Z,9Z,12Z)/20:1(11Z)/20:4(5Z,8Z,11Z,14Z)); TG(18:3(6Z,9Z,12Z)/20:1(11Z)/22:2(13Z,16Z)); TG(18:3(6Z,9Z,12Z)/20:1(11Z)/22:4(7Z,10Z,13Z,16Z)); TG(18:3(6Z,9Z,12Z)/20:1(11Z)/22:5(4Z,7Z,10Z,13Z,16Z)); TG(18:3(6Z,9Z,12Z)/20:1(11Z)/18:3(9Z,12Z,15Z)); TG(18:3(6Z,9Z,12Z)/20:1(11Z)/18:4(6Z,9Z,12Z,15Z)); TG(18:3(6Z,9Z,12Z)/20:1(11Z)/20:4(8Z,11Z,14Z,17Z)); TG(18:3(6Z,9Z,12Z)/20:1(11Z)/20:5(5Z,8Z,11Z,14Z,17Z)); TG(18:3(6Z,9Z,12Z)/20:1(11Z)/22:5(7Z,10Z,13Z,16Z,19Z)); TG(18:3(6Z,9Z,12Z)/20:1(11Z)/22:6(4Z,7Z,10Z,13Z,16Z,19Z)); TG(18:3(6Z,9Z,12Z)/20:1(11Z)/O-18:0); TG(18:3(6Z,9Z,12Z)/20:3(5Z,8Z,11Z)/18:3(6Z,9Z,12Z)); TG(18:3(6Z,9Z,12Z)/20:3(5Z,8Z,11Z)/20:2n6); TG(18:3(6Z,9Z,12Z)/20:3(5Z,8Z,11Z)/20:3n6); TG(18:3(6Z,9Z,12Z)/20:3(5Z,8Z,11Z)/20:4(5Z,8Z,11Z,14Z)); TG(18:3(6Z,9Z,12Z)/20:3(5Z,8Z,11Z)/22:2(13Z,16Z)); TG(18:3(6Z,9Z,12Z)/20:3(5Z,8Z,11Z)/22:4(7Z,10Z,13Z,16Z)); TG(18:3(6Z,9Z,12Z)/20:3(5Z,8Z,11Z)/22:5(4Z,7Z,10Z,13Z,16Z)); TG(18:3(6Z,9Z,12Z)/20:3(5Z,8Z,11Z)/18:3(9Z,12Z,15Z)); TG(18:3(6Z,9Z,12Z)/20:3(5Z,8Z,11Z)/18:4(6Z,9Z,12Z,15Z)); TG(18:3(6Z,9Z,12Z)/20:3(5Z,8Z,11Z)/20:4(8Z,11Z,14Z,17Z)); TG(18:3(6Z,9Z,12Z)/20:3(5Z,8Z,11Z)/20:5(5Z,8Z,11Z,14Z,17Z)); TG(18:3(6Z,9Z,12Z)/20:3(5Z,8Z,11Z)/22:5(7Z,10Z,13Z,16Z,19Z)); TG(18:3(6Z,9Z,12Z)/20:3(5Z,8Z,11Z)/22:6(4Z,7Z,10Z,13Z,16Z,19Z)); TG(18:3(6Z,9Z,12Z)/20:3(5Z,8Z,11Z)/O-18:0); TG(18:3(6Z,9Z,12Z)/22:1(13Z)/18:3(6Z,9Z,12Z)); TG(18:3(6Z,9Z,12Z)/22:1(13Z)/20:2n6); TG(18:3(6Z,9Z,12Z)/22:1(13Z)/20:3n6); TG(18:3(6Z,9Z,12Z)/22:1(13Z)/20:4(5Z,8Z,11Z,14Z)); TG(18:3(6Z,9Z,12Z)/22:1(13Z)/22:2(13Z,16Z)); TG(18:3(6Z,9Z,12Z)/22:1(13Z)/22:4(7Z,10Z,13Z,16Z)); TG(18:3(6Z,9Z,12Z)/22:1(13Z)/22:5(4Z,7Z,10Z,13Z,16Z)); TG(18:3(6Z,9Z,12Z)/22:1(13Z)/18:3(9Z,12Z,15Z)); TG(18:3(6Z,9Z,12Z)/22:1(13Z)/18:4(6Z,9Z,12Z,15Z)); TG(18:3(6Z,9Z,12Z)/22:1(13Z)/20:4(8Z,11Z,14Z,17Z)); TG(18:3(6Z,9Z,12Z)/22:1(13Z)/20:5(5Z,8Z,11Z,14Z,17Z)); TG(18:3(6Z,9Z,12Z)/22:1(13Z)/22:5(7Z,10Z,13Z,16Z,19Z)); TG(18:3(6Z,9Z,12Z)/22:1(13Z)/22:6(4Z,7Z,10Z,13Z,16Z,19Z)); TG(18:3(6Z,9Z,12Z)/22:1(13Z)/O-18:0); TG(18:3(6Z,9Z,12Z)/24:1(15Z)/18:3(6Z,9Z,12Z)); TG(18:3(6Z,9Z,12Z)/24:1(15Z)/20:2n6); TG(18:3(6Z,9Z,12Z)/24:1(15Z)/20:3n6); TG(18:3(6Z,9Z,12Z)/24:1(15Z)/20:4(5Z,8Z,11Z,14Z)); TG(18:3(6Z,9Z,12Z)/24:1(15Z)/22:2(13Z,16Z)); TG(18:3(6Z,9Z,12Z)/24:1(15Z)/22:4(7Z,10Z,13Z,16Z)); TG(18:3(6Z,9Z,12Z)/24:1(15Z)/22:5(4Z,7Z,10Z,13Z,16Z)); TG(18:3(6Z,9Z,12Z)/24:1(15Z)/18:3(9Z,12Z,15Z)); TG(18:3(6Z,9Z,12Z)/24:1(15Z)/18:4(6Z,9Z,12Z,15Z)); TG(18:3(6Z,9Z,12Z)/24:1(15Z)/20:4(8Z,11Z,14Z,17Z)); TG(18:3(6Z,9Z,12Z)/24:1(15Z)/20:5(5Z,8Z,11Z,14Z,17Z)); TG(18:3(6Z,9Z,12Z)/24:1(15Z)/22:5(7Z,10Z,13Z,16Z,19Z)); TG(18:3(6Z,9Z,12Z)/24:1(15Z)/22:6(4Z,7Z,10Z,13Z,16Z,19Z)); TG(18:3(6Z,9Z,12Z)/24:1(15Z)/O-18:0); TG(18:3(6Z,9Z,12Z)/18:2(9Z,12Z)/18:3(6Z,9Z,12Z)); TG(18:3(6Z,9Z,12Z)/18:2(9Z,12Z)/20:2n6); TG(18:3(6Z,9Z,12Z)/18:2(9Z,12Z)/20:3n6); TG(18:3(6Z,9Z,12Z)/18:2(9Z,12Z)/20:4(5Z,8Z,11Z,14Z)); TG(18:3(6Z,9Z,12Z)/18:2(9Z,12Z)/22:2(13Z,16Z)); TG(18:3(6Z,9Z,12Z)/18:2(9Z,12Z)/22:4(7Z,10Z,13Z,16Z)); TG(18:3(6Z,9Z,12Z)/18:2(9Z,12Z)/22:5(4Z,7Z,10Z,13Z,16Z)); TG(18:3(6Z,9Z,12Z)/18:2(9Z,12Z)/18:3(9Z,12Z,15Z)); TG(18:3(6Z,9Z,12Z)/18:2(9Z,12Z)/18:4(6Z,9Z,12Z,15Z)); TG(18:3(6Z,9Z,12Z)/18:2(9Z,12Z)/20:4(8Z,11Z,14Z,17Z)); TG(18:3(6Z,9Z,12Z)/18:2(9Z,12Z)/20:5(5Z,8Z,11Z,14Z,17Z)); TG(18:3(6Z,9Z,12Z)/18:2(9Z,12Z)/22:5(7Z,10Z,13Z,16Z,19Z)); TG(18:3(6Z,9Z,12Z)/18:2(9Z,12Z)/22:6(4Z,7Z,10Z,13Z,16Z,19Z)); TG(18:3(6Z,9Z,12Z)/18:2(9Z,12Z)/O-18:0); TG(18:3(6Z,9Z,12Z)/18:3(6Z,9Z,12Z)/18:3(6Z,9Z,12Z)); TG(18:3(6Z,9Z,12Z)/18:3(6Z,9Z,12Z)/20:2n6); TG(18:3(6Z,9Z,12Z)/18:3(6Z,9Z,12Z)/20:3n6); TG(18:3(6Z,9Z,12Z)/18:3(6Z,9Z,12Z)/20:4(5Z,8Z,11Z,14Z)); TG(18:3(6Z,9Z,12Z)/18:3(6Z,9Z,12Z)/22:2(13Z,16Z)); TG(18:3(6Z,9Z,12Z)/18:3(6Z,9Z,12Z)/22:4(7Z,10Z,13Z,16Z)); TG(18:3(6Z,9Z,12Z)/18:3(6Z,9Z,12Z)/22:5(4Z,7Z,10Z,13Z,16Z)); TG(18:3(6Z,9Z,12Z)/18:3(6Z,9Z,12Z)/18:3(9Z,12Z,15Z)); TG(18:3(6Z,9Z,12Z)/18:3(6Z,9Z,12Z)/18:4(6Z,9Z,12Z,15Z)); TG(18:3(6Z,9Z,12Z)/18:3(6Z,9Z,12Z)/20:4(8Z,11Z,14Z,17Z)); TG(18:3(6Z,9Z,12Z)/18:3(6Z,9Z,12Z)/20:5(5Z,8Z,11Z,14Z,17Z)); TG(18:3(6Z,9Z,12Z)/18:3(6Z,9Z,12Z)/22:5(7Z,10Z,13Z,16Z,19Z)); TG(18:3(6Z,9Z,12Z)/18:3(6Z,9Z,12Z)/22:6(4Z,7Z,10Z,13Z,16Z,19Z)); TG(18:3(6Z,9Z,12Z)/18:3(6Z,9Z,12Z)/O-18:0); TG(18:3(6Z,9Z,12Z)/20:2n6/18:3(6Z,9Z,12Z)); TG(18:3(6Z,9Z,12Z)/20:2n6/20:2n6); TG(18:3(6Z,9Z,12Z)/20:2n6/20:3n6); TG(18:3(6Z,9Z,12Z)/20:2n6/20:4(5Z,8Z,11Z,14Z)); TG(18:3(6Z,9Z,12Z)/20:2n6/22:2(13Z,16Z)); TG(18:3(6Z,9Z,12Z)/20:2n6/22:4(7Z,10Z,13Z,16Z)); TG(18:3(6Z,9Z,12Z)/20:2n6/22:5(4Z,7Z,10Z,13Z,16Z)); TG(18:3(6Z,9Z,12Z)/20:2n6/18:3(9Z,12Z,15Z)); TG(18:3(6Z,9Z,12Z)/20:2n6/18:4(6Z,9Z,12Z,15Z)); TG(18:3(6Z,9Z,12Z)/20:2n6/20:4(8Z,11Z,14Z,17Z)); TG(18:3(6Z,9Z,12Z)/20:2n6/20:5(5Z,8Z,11Z,14Z,17Z)); TG(18:3(6Z,9Z,12Z)/20:2n6/22:5(7Z,10Z,13Z,16Z,19Z)); TG(18:3(6Z,9Z,12Z)/20:2n6/22:6(4Z,7Z,10Z,13Z,16Z,19Z)); TG(18:3(6Z,9Z,12Z)/20:2n6/O-18:0); TG(18:3(6Z,9Z,12Z)/20:3n6/18:3(6Z,9Z,12Z)); TG(18:3(6Z,9Z,12Z)/20:3n6/20:2n6); TG(18:3(6Z,9Z,12Z)/20:3n6/20:3n6); TG(18:3(6Z,9Z,12Z)/20:3n6/20:4(5Z,8Z,11Z,14Z)); TG(18:3(6Z,9Z,12Z)/20:3n6/22:2(13Z,16Z)); TG(18:3(6Z,9Z,12Z)/20:3n6/22:4(7Z,10Z,13Z,16Z)); TG(18:3(6Z,9Z,12Z)/20:3n6/22:5(4Z,7Z,10Z,13Z,16Z)); TG(18:3(6Z,9Z,12Z)/20:3n6/18:3(9Z,12Z,15Z)); TG(18:3(6Z,9Z,12Z)/20:3n6/18:4(6Z,9Z,12Z,15Z)); TG(18:3(6Z,9Z,12Z)/20:3n6/20:4(8Z,11Z,14Z,17Z)); TG(18:3(6Z,9Z,12Z)/20:3n6/20:5(5Z,8Z,11Z,14Z,17Z)); TG(18:3(6Z,9Z,12Z)/20:3n6/22:5(7Z,10Z,13Z,16Z,19Z)); TG(18:3(6Z,9Z,12Z)/20:3n6/22:6(4Z,7Z,10Z,13Z,16Z,19Z)); TG(18:3(6Z,9Z,12Z)/20:3n6/O-18:0); TG(18:3(6Z,9Z,12Z)/20:4(5Z,8Z,11Z,14Z)/18:3(6Z,9Z,12Z)); TG(18:3(6Z,9Z,12Z)/20:4(5Z,8Z,11Z,14Z)/20:2n6); TG(18:3(6Z,9Z,12Z)/20:4(5Z,8Z,11Z,14Z)/20:3n6); TG(18:3(6Z,9Z,12Z)/20:4(5Z,8Z,11Z,14Z)/20:4(5Z,8Z,11Z,14Z)); TG(18:3(6Z,9Z,12Z)/20:4(5Z,8Z,11Z,14Z)/22:2(13Z,16Z)); TG(18:3(6Z,9Z,12Z)/20:4(5Z,8Z,11Z,14Z)/22:4(7Z,10Z,13Z,16Z)); TG(18:3(6Z,9Z,12Z)/20:4(5Z,8Z,11Z,14Z)/22:5(4Z,7Z,10Z,13Z,16Z)); TG(18:3(6Z,9Z,12Z)/20:4(5Z,8Z,11Z,14Z)/18:3(9Z,12Z,15Z)); TG(18:3(6Z,9Z,12Z)/20:4(5Z,8Z,11Z,14Z)/18:4(6Z,9Z,12Z,15Z)); TG(18:3(6Z,9Z,12Z)/20:4(5Z,8Z,11Z,14Z)/20:4(8Z,11Z,14Z,17Z)); TG(18:3(6Z,9Z,12Z)/20:4(5Z,8Z,11Z,14Z)/20:5(5Z,8Z,11Z,14Z,17Z)); TG(18:3(6Z,9Z,12Z)/20:4(5Z,8Z,11Z,14Z)/22:5(7Z,10Z,13Z,16Z,19Z)); TG(18:3(6Z,9Z,12Z)/20:4(5Z,8Z,11Z,14Z)/22:6(4Z,7Z,10Z,13Z,16Z,19Z)); TG(18:3(6Z,9Z,12Z)/20:4(5Z,8Z,11Z,14Z)/O-18:0); TG(18:3(6Z,9Z,12Z)/22:2(13Z,16Z)/18:3(6Z,9Z,12Z)); TG(18:3(6Z,9Z,12Z)/22:2(13Z,16Z)/20:2n6); TG(18:3(6Z,9Z,12Z)/22:2(13Z,16Z)/20:3n6); TG(18:3(6Z,9Z,12Z)/22:2(13Z,16Z)/20:4(5Z,8Z,11Z,14Z)); TG(18:3(6Z,9Z,12Z)/22:2(13Z,16Z)/22:2(13Z,16Z)); TG(18:3(6Z,9Z,12Z)/22:2(13Z,16Z)/22:4(7Z,10Z,13Z,16Z)); TG(18:3(6Z,9Z,12Z)/22:2(13Z,16Z)/22:5(4Z,7Z,10Z,13Z,16Z)); TG(18:3(6Z,9Z,12Z)/22:2(13Z,16Z)/18:3(9Z,12Z,15Z)); TG(18:3(6Z,9Z,12Z)/22:2(13Z,16Z)/18:4(6Z,9Z,12Z,15Z)); TG(18:3(6Z,9Z,12Z)/22:2(13Z,16Z)/20:4(8Z,11Z,14Z,17Z)); TG(18:3(6Z,9Z,12Z)/22:2(13Z,16Z)/20:5(5Z,8Z,11Z,14Z,17Z)); TG(18:3(6Z,9Z,12Z)/22:2(13Z,16Z)/22:5(7Z,10Z,13Z,16Z,19Z)); TG(18:3(6Z,9Z,12Z)/22:2(13Z,16Z)/22:6(4Z,7Z,10Z,13Z,16Z,19Z))

Protein: Hormone-sensitive lipase (gene LIPE, UniProt Q05469, HMDBP00531, locus 19q13.2); also called HSL (part 21 of 28)